A KEGG organism pathway
Organism: Brucella abortus BDW (Prokaryotes > Bacteria > Alphaproteobacteria > Brucella)
Derived from the reference map by orthology, which does not show that the pathway is active here.

Genes:
- DK48_708: D-alanine--D-alanine ligase family protein [K01921; EC 6.3.2.4]
- ddlA (DK48_853): D-alanine--D-alanine ligase A [K01921; EC 6.3.2.4]
- alr (DK48_2388): alanine racemase [K01775; EC 5.1.1.1]
- murF (DK48_701): UDP-N-acetylmuramoyl-tripeptide--D-alanyl-D-alanine ligase family protein [K01929; EC 6.3.2.10]
- mraY (DK48_702): phospho-N-acetylmuramoyl-pentapeptide-transferase [K01000; EC 2.7.8.13]
- murG (DK48_705): undecaprenyldiphospho-muramoylpentapeptide beta-N-acetylglucosaminyltransferase [K02563; EC 2.4.1.227]

This pathway is Vancomycin resistance - Brucella abortus BDW.
KEGG pathway babb01502
Class: Human Diseases > Drug resistance: antimicrobial

Vancomycin (VCM) is a glycopeptide antibiotic agent that inhibits the synthesis of peptidolgycan in the production of bacterial cell walls. It is active in most Gram-positive bacteria and acts by binding to the D-Ala-D-Ala C-terminus of pentapeptide, thus blocking the addition of subunits to the peptidoglycan backbone. The resistance to VCM was first described among enterococci in the late 1980s in Europe. Subsequently, vancomycin-resistant enteococci (VRE) have been observed in many countries. The genes encoding resistance are carried on plasmids that can tranfer themselves from cell to cell and on tranponsons that can jump from plamids to the chromosome. Up to now, at least six resistance operon types are characterized, namely VanA, VanB, VanC, VanD, VanE and VanG. The VanA and VanB operons are detected on plasmids or in the chromosome, whereas the rest are found in the chromosome. In addition, Streptomyces, which is non-pathogenic, non-glycopeptide-producing actinomycete, also shows high-level resistance to VCM. In Streptomyces, novel genes (vanK and vanJ) are characterized with no counterparts found in the resistance clusters of pathogenic bacteria. The expression of vancomycin resistance pathway is induced by the VanS-VanR two component system, and D-Ala-D-Lac or D-Ala-D-Ser dipsipeptides are formed in place of D-Ala-D-Ala dipeptide. Thus, VCM cannot bind to pentadepsipeptide[D-Lac] or pentadepsipeptide[D-Ser]. The D-Ala-D-Lac variation shows high levels of resistance to VCM, especially in VanA type, wheras the D-Ala-D-Ser variation shows low levels of resistance. The modified pepidoglycan can interact with cross-linking enzymes (PBPs), thus cell wall is successfully formed.
